A KEGG organism pathway
Organism: Chenopodium album (lamb's quarters)
Projected from a reference pathway through KEGG orthologs, so not all of it need apply to this organism.
Only part of this genome's gene assignments is listed here. (part 2 of 5)

Further reactions
  trans-Dodec-2-enoyl-[acp] <=> Dodecanoyl-[acyl-carrier protein]. Dodecanoyl-[acyl-carrier protein] + NADP+ <=> trans-Dodec-2-enoyl-[acp] + NADPH + H+ (R04725, EC 1.3.1.-). Catalysed by mitochondrial enoyl-[acyl-carrier protein] reductase / trans-2-enoyl-CoA reductase: LOC145617374, LOC145624493.
  Dodecanoyl-[acyl-carrier protein] + Malonyl-[acyl-carrier protein] <=> 3-Oxotetradecanoyl-[acp]. Dodecanoyl-[acyl-carrier protein] + Malonyl-[acyl-carrier protein] <=> 3-Oxotetradecanoyl-[acp] + CO2 + Acyl-carrier protein (R04726, EC 2.3.1.179). Catalysed by 3-oxoacyl-[acyl-carrier-protein] synthase II: LOC145559407, LOC145580014, LOC145580224, LOC145587397, LOC145610304, LOC145612549, LOC145621608, LOC145636128.
  trans-Tetradec-2-enoyl-[acp] <=> Tetradecanoyl-[acp]. Tetradecanoyl-[acp] + NADP+ <=> trans-Tetradec-2-enoyl-[acp] + NADPH + H+ (R04967, EC 1.3.1.-). Catalysed by mitochondrial enoyl-[acyl-carrier protein] reductase / trans-2-enoyl-CoA reductase: LOC145617374, LOC145624493.
  Tetradecanoyl-[acp] + Malonyl-[acyl-carrier protein] <=> 3-Oxohexadecanoyl-[acp]. Tetradecanoyl-[acp] + Malonyl-[acyl-carrier protein] <=> 3-Oxohexadecanoyl-[acp] + CO2 + Acyl-carrier protein (R04968, EC 2.3.1.179). Catalysed by 3-oxoacyl-[acyl-carrier-protein] synthase II: LOC145559407, LOC145580014, LOC145580224, LOC145587397, LOC145610304, LOC145612549, LOC145621608, LOC145636128.
  trans-Hexadec-2-enoyl-[acp] <=> Hexadecanoyl-[acp]. Hexadecanoyl-[acp] + NADP+ <=> trans-Hexadec-2-enoyl-[acp] + NADPH + H+ (R04970, EC 1.3.1.-). Catalysed by mitochondrial enoyl-[acyl-carrier protein] reductase / trans-2-enoyl-CoA reductase: LOC145617374, LOC145624493.
  Palmitoyl-CoA <=> trans-Hexadec-2-enoyl-CoA. Palmitoyl-CoA + FAD <=> trans-Hexadec-2-enoyl-CoA + FADH2 (R01279, EC 1.3.3.6). Catalysed by acyl-CoA oxidase: LOC145558536 (145558536), LOC145561981 (145561981), LOC145562955 (145562955), LOC145567634 (145567634), LOC145567826 (145567826), LOC145587740 (145587740), LOC145593055 (145593055), LOC145596665 (145596665), LOC145597969 (145597969), LOC145598076 (145598076), LOC145600979 (145600979), LOC145619512 (145619512).
  Tetradecanoyl-CoA <=> trans-Tetradec-2-enoyl-CoA. Tetradecanoyl-CoA + FAD <=> trans-Tetradec-2-enoyl-CoA + FADH2 (R03990, EC 1.3.3.6). Catalysed by acyl-CoA oxidase: LOC145558536, LOC145561981, LOC145562955, LOC145567634, LOC145567826, LOC145587740, LOC145593055, LOC145596665, LOC145597969, LOC145598076, LOC145600979, LOC145619512.
  Lauroyl-CoA <=> 2-trans-Dodecenoyl-CoA. Lauroyl-CoA + FAD <=> 2-trans-Dodecenoyl-CoA + FADH2 (R03857, EC 1.3.3.6). Catalysed by acyl-CoA oxidase: LOC145558536, LOC145561981, LOC145562955, LOC145567634, LOC145567826, LOC145587740, LOC145593055, LOC145596665, LOC145597969, LOC145598076, LOC145600979, LOC145619512.
  Decanoyl-CoA <=> trans-Dec-2-enoyl-CoA. Decanoyl-CoA + FAD <=> trans-Dec-2-enoyl-CoA + FADH2 (R04754, EC 1.3.3.6). Catalysed by acyl-CoA oxidase: LOC145558536, LOC145561981, LOC145562955, LOC145567634, LOC145567826, LOC145587740, LOC145593055, LOC145596665, LOC145597969, LOC145598076, LOC145600979, LOC145619512.
  Octanoyl-CoA <=> trans-Oct-2-enoyl-CoA. Octanoyl-CoA + FAD <=> trans-Oct-2-enoyl-CoA + FADH2 (R03777, EC 1.3.3.6). Catalysed by acyl-CoA oxidase: LOC145558536, LOC145561981, LOC145562955, LOC145567634, LOC145567826, LOC145587740, LOC145593055, LOC145596665, LOC145597969, LOC145598076, LOC145600979, LOC145619512.
  Hexanoyl-CoA <=> trans-Hex-2-enoyl-CoA. Hexanoyl-CoA + FAD <=> trans-Hex-2-enoyl-CoA + FADH2 (R04751, EC 1.3.3.6). Catalysed by acyl-CoA oxidase: LOC145558536, LOC145561981, LOC145562955, LOC145567634, LOC145567826, LOC145587740, LOC145593055, LOC145596665, LOC145597969, LOC145598076, LOC145600979, LOC145619512.
  Butanoyl-CoA <=> Crotonoyl-CoA. Butanoyl-CoA + FAD <=> FADH2 + Crotonoyl-CoA (R01175, EC 1.3.3.6). Catalysed by acyl-CoA oxidase: LOC145558536, LOC145561981, LOC145562955, LOC145567634, LOC145567826, LOC145587740, LOC145593055, LOC145596665, LOC145597969, LOC145598076, LOC145600979, LOC145619512.
  trans-Hex-2-enoyl-CoA <=> Hexanoyl-CoA. trans-Hex-2-enoyl-CoA + NADPH + H+ <=> Hexanoyl-CoA + NADP+ (R06985, EC 1.3.1.38). Catalysed by mitochondrial enoyl-[acyl-carrier protein] reductase / trans-2-enoyl-CoA reductase: LOC145617374, LOC145624493.
  trans-Oct-2-enoyl-CoA <=> Octanoyl-CoA. Octanoyl-CoA + NADP+ <=> trans-Oct-2-enoyl-CoA + NADPH + H+ (R03776, EC 1.3.1.38). Catalysed by mitochondrial enoyl-[acyl-carrier protein] reductase / trans-2-enoyl-CoA reductase: LOC145617374, LOC145624493.
  trans-Dec-2-enoyl-CoA <=> Decanoyl-CoA. Decanoyl-CoA + NADP+ <=> trans-Dec-2-enoyl-CoA + NADPH + H+ (R04753, EC 1.3.1.38). Catalysed by mitochondrial enoyl-[acyl-carrier protein] reductase / trans-2-enoyl-CoA reductase: LOC145617374, LOC145624493.
  2-trans-Dodecenoyl-CoA <=> Lauroyl-CoA. Lauroyl-CoA + NADP+ <=> 2-trans-Dodecenoyl-CoA + NADPH + H+ (R03856, EC 1.3.1.38). Catalysed by mitochondrial enoyl-[acyl-carrier protein] reductase / trans-2-enoyl-CoA reductase: LOC145617374, LOC145624493.
  trans-Tetradec-2-enoyl-CoA <=> Tetradecanoyl-CoA. Tetradecanoyl-CoA + NADP+ <=> trans-Tetradec-2-enoyl-CoA + NADPH + H+ (R03989, EC 1.3.1.38). Catalysed by mitochondrial enoyl-[acyl-carrier protein] reductase / trans-2-enoyl-CoA reductase: LOC145617374, LOC145624493.
  trans-Hexadec-2-enoyl-CoA <=> Palmitoyl-CoA. Palmitoyl-CoA + NADP+ <=> trans-Hexadec-2-enoyl-CoA + NADPH + H+ (R01278, EC 1.3.1.38). Catalysed by mitochondrial enoyl-[acyl-carrier protein] reductase / trans-2-enoyl-CoA reductase: LOC145617374, LOC145624493.
  Acetyl-CoA <=> Malonyl-CoA. ATP + Acetyl-CoA + HCO3- <=> ADP + Orthophosphate + Malonyl-CoA (R00742, EC 6.4.1.2). Catalysed by acetyl-CoA carboxylase, biotin carboxylase subunit: LOC145579122 (145579122), LOC145610004 (145610004), LOC145635986 (145635986).
  Vindoline + Catharanthine <=> 3',4'-Anhydrovinblastine (R05858). Catalysed by peroxidase PRX1: LOC145585155 (145585155), LOC145585156 (145585156), LOC145585158 (145585158), LOC145585159 (145585159), LOC145585160 (145585160), LOC145585161 (145585161), LOC145613406 (145613406), LOC145614096 (145614096), LOC145614433 (145614433), LOC145614460 (145614460), LOC145614508 (145614508), LOC145614644 (145614644), LOC145638012 (145638012), LOC145638014 (145638014), LOC145638016 (145638016), LOC145639119 (145639119), LOC145639120 (145639120).
  OPC8-CoA <=> trans-2-Enoyl-OPC8-CoA. OPC8-CoA + FAD <=> trans-2-Enoyl-OPC8-CoA + FADH2 (R07888, EC 1.3.3.6). Catalysed by acyl-CoA oxidase: LOC145558536, LOC145561981, LOC145562955, LOC145567634, LOC145567826, LOC145587740, LOC145593055, LOC145596665, LOC145597969, LOC145598076, LOC145600979, LOC145619512.
  OPC6-CoA <=> trans-2-Enoyl-OPC6-CoA. OPC6-CoA + FAD <=> trans-2-Enoyl-OPC6-CoA + FADH2 (R07892, EC 1.3.3.6). Catalysed by acyl-CoA oxidase: LOC145558536, LOC145561981, LOC145562955, LOC145567634, LOC145567826, LOC145587740, LOC145593055, LOC145596665, LOC145597969, LOC145598076, LOC145600979, LOC145619512.
  OPC4-CoA <=> trans-2-Enoyl-OPC4-CoA. OPC4-CoA + FAD <=> trans-2-Enoyl-OPC4-CoA + FADH2 (R07896, EC 1.3.3.6). Catalysed by acyl-CoA oxidase: LOC145558536, LOC145561981, LOC145562955, LOC145567634, LOC145567826, LOC145587740, LOC145593055, LOC145596665, LOC145597969, LOC145598076, LOC145600979, LOC145619512.
  (GlcNAc)2 (Man)1 (PP-Dol)1 <=> (GlcNAc)2 (Man)2 (PP-Dol)1. GDP-D-mannose + G00003 <=> GDP + G00004 (R05973, EC 2.4.1.132). Catalysed by alpha-1,3/alpha-1,6-mannosyltransferase: LOC145576691 (145576691), LOC145604923 (145604923), LOC145627112 (145627112).
  (GlcNAc)2 (Man)2 (PP-Dol)1 <=> (GlcNAc)2 (Man)3 (PP-Dol)1. GDP-D-mannose + G00004 <=> GDP + G00005 (R06238, EC 2.4.1.257). Catalysed by alpha-1,3/alpha-1,6-mannosyltransferase: LOC145576691, LOC145604923, LOC145627112.
  p-Coumaroyl-CoA <=> 4-Hydroxycinnamyl aldehyde. 4-Hydroxycinnamyl aldehyde + CoA + NADP+ <=> p-Coumaroyl-CoA + NADPH + H+ (R01615, EC 1.2.1.44). Catalysed by cinnamoyl-CoA reductase: LOC145559234 (145559234), LOC145575894 (145575894), LOC145590169 (145590169), LOC145619564 (145619564), LOC145626270 (145626270), LOC145628458 (145628458).
  Caffeoyl-CoA <=> Feruloyl-CoA. S-Adenosyl-L-methionine + Caffeoyl-CoA <=> S-Adenosyl-L-homocysteine + Feruloyl-CoA (R01942, EC 2.1.1.104). Catalysed by caffeoyl-CoA O-methyltransferase: LOC145558972 (145558972), LOC145589943 (145589943), LOC145601052 (145601052), LOC145619229 (145619229).
  Feruloyl-CoA <=> Coniferyl aldehyde. Coniferyl aldehyde + CoA + NADP+ <=> Feruloyl-CoA + NADPH + H+ (R02193, EC 1.2.1.44). Catalysed by cinnamoyl-CoA reductase: LOC145559234, LOC145575894, LOC145590169, LOC145619564, LOC145626270, LOC145628458.
  5-Hydroxyconiferaldehyde <=> Sinapoyl aldehyde. 5-Hydroxyconiferaldehyde + S-Adenosyl-L-methionine <=> Sinapoyl aldehyde + S-Adenosyl-L-homocysteine (R06576, EC 2.1.1.68). Catalysed by caffeic acid 3-O-methyltransferase / acetylserotonin O-methyltransferase / flavone 3'-O-methyltransferase: LOC145565504 (145565504), LOC145567481 (145567481), LOC145572286 (145572286), LOC145585833 (145585833), LOC145597769 (145597769), LOC145598414 (145598414), LOC145607443 (145607443), LOC145608826 (145608826), LOC145608847 (145608847), LOC145608950 (145608950), LOC145614144 (145614144), LOC145618263 (145618263), LOC145620995 (145620995), LOC145630057 (145630057), LOC145630206 (145630206), LOC145630268 (145630268), LOC145631677 (145631677), LOC145639706 (145639706).
  Citrate <=> Acetyl-CoA. ATP + Citrate + CoA <=> ADP + Orthophosphate + Acetyl-CoA + Oxaloacetate (R00352, EC 2.3.3.8). Catalysed by ATP citrate (pro-S)-lyase: LOC145562883 (145562883), LOC145582812 (145582812), LOC145582981 (145582981), LOC145600144 (145600144), LOC145606689 (145606689), LOC145609738 (145609738), LOC145631393 (145631393), LOC145631953 (145631953), LOC145641374 (145641374).
  2-Oxoglutarate <=> L-Glutamate. L-Glutamate + NADP+ + H2O <=> 2-Oxoglutarate + Ammonia + NADPH + H+ (R00248, EC 1.4.1.3, 1.4.1.4). Catalysed by glutamate dehydrogenase (NAD(P)+): LOC145583164 (145583164), LOC145607866 (145607866), LOC145632160 (145632160); glutamate dehydrogenase (NADP+): LOC145558616 (145558616), LOC145587884 (145587884), LOC145620770 (145620770).
  D-Glyceraldehyde 3-phosphate <=> Glycerone phosphate (R01015, EC 5.3.1.1). Catalysed by triosephosphate isomerase (TIM): LOC145559049 (145559049), LOC145571595 (145571595), LOC145590022 (145590022), LOC145591223 (145591223), LOC145595152 (145595152), LOC145616560 (145616560), LOC145620291 (145620291), LOC145620328 (145620328), LOC145642342 (145642342).
  D-Glyceraldehyde 3-phosphate + Glycerone phosphate <=> D-Fructose 1,6-bisphosphate. D-Fructose 1,6-bisphosphate <=> Glycerone phosphate + D-Glyceraldehyde 3-phosphate (R01068, EC 4.1.2.13). Catalysed by fructose-bisphosphate aldolase, class I: LOC145558892 (145558892), LOC145570570 (145570570), LOC145572512 (145572512), LOC145576108 (145576108), LOC145589888 (145589888), LOC145603606 (145603606), LOC145603761 (145603761), LOC145618672 (145618672), LOC145618695 (145618695), LOC145619250 (145619250), LOC145623792 (145623792), LOC145623805 (145623805), LOC145626455 (145626455), LOC145629506 (145629506).
  D-Erythrose 4-phosphate + Glycerone phosphate <=> Sedoheptulose 1,7-bisphosphate. Sedoheptulose 1,7-bisphosphate <=> Glycerone phosphate + D-Erythrose 4-phosphate (R01829, EC 4.1.2.13). Catalysed by fructose-bisphosphate aldolase, class I: LOC145558892, LOC145570570, LOC145572512, LOC145576108, LOC145589888, LOC145603606, LOC145603761, LOC145618672, LOC145618695, LOC145619250, LOC145623792, LOC145623805, LOC145626455, LOC145629506.
  D-Ribulose 5-phosphate <=> D-Ribulose 1,5-bisphosphate. ATP + D-Ribulose 5-phosphate <=> ADP + D-Ribulose 1,5-bisphosphate (R01523, EC 2.7.1.19). Catalysed by phosphoribulokinase: LOC145567954 (145567954), LOC145594344 (145594344), LOC145598167 (145598167).
  Dihydrofolate <=> Tetrahydrofolate. Tetrahydrofolate + NAD+ <=> Dihydrofolate + NADH + H+ (R00936, EC 1.5.1.3). Catalysed by dihydrofolate reductase / thymidylate synthase: LOC145560247 (145560247), LOC145589861 (145589861), LOC145621527 (145621527).
  Dihydrofolate <=> Tetrahydrofolate. Tetrahydrofolate + NADP+ <=> Dihydrofolate + NADPH + H+ (R00939, EC 1.5.1.3). Catalysed by dihydrofolate reductase / thymidylate synthase: LOC145560247, LOC145589861, LOC145621527.
  5'-Methylthioadenosine <=> 5-Methylthio-D-ribose. 5'-Methylthioadenosine + H2O <=> Adenine + 5-Methylthio-D-ribose (R01401, EC 3.2.2.16). Catalysed by 5'-methylthioadenosine nucleosidase: LOC145560381 (145560381), LOC145588307 (145588307), LOC145620337 (145620337).
  S-Methyl-5-thio-D-ribose 1-phosphate <=> S-Methyl-5-thio-D-ribulose 1-phosphate (R04420, EC 5.3.1.23). Catalysed by methylthioribose-1-phosphate isomerase: LOC145580019 (145580019), LOC145610165 (145610165), LOC145634483 (145634483), LOC145634484 (145634484).
  5'-Phosphoribosylglycinamide <=> 5'-Phosphoribosyl-N-formylglycinamide. 10-Formyltetrahydrofolate + 5'-Phosphoribosylglycinamide <=> Tetrahydrofolate + 5'-Phosphoribosyl-N-formylglycinamide (R04325, EC 2.1.2.2). Catalysed by phosphoribosylglycinamide formyltransferase: LOC145568603 (145568603), LOC145598686 (145598686), LOC145600507 (145600507).
  5'-Phosphoribosyl-N-formylglycinamide <=> 2-(Formamido)-N1-(5'-phosphoribosyl)acetamidine. ATP + 5'-Phosphoribosyl-N-formylglycinamide + L-Glutamine + H2O <=> ADP + Orthophosphate + 2-(Formamido)-N1-(5'-phosphoribosyl)acetamidine + L-Glutamate (R04463, EC 6.3.5.3). Catalysed by phosphoribosylformylglycinamidine synthase: LOC145558384 (145558384), LOC145570439 (145570439), LOC145616657 (145616657), LOC145620520 (145620520), LOC145642120 (145642120).
  2-(Formamido)-N1-(5'-phosphoribosyl)acetamidine <=> Aminoimidazole ribotide. ATP + 2-(Formamido)-N1-(5'-phosphoribosyl)acetamidine <=> ADP + Orthophosphate + Aminoimidazole ribotide (R04208, EC 6.3.3.1). Catalysed by phosphoribosylformylglycinamidine cyclo-ligase: LOC145559039 (145559039), LOC145588306 (145588306), LOC145619483 (145619483).
  (R)-Mevalonate <=> (R)-5-Phosphomevalonate. ATP + (R)-Mevalonate <=> ADP + (R)-5-Phosphomevalonate (R02245, EC 2.7.1.36). Catalysed by mevalonate kinase: LOC145576236 (145576236), LOC145605188 (145605188), LOC145626599 (145626599).
  Isopentenyl diphosphate <=> Dimethylallyl diphosphate (R01123, EC 5.3.3.2). Catalysed by isopentenyl-diphosphate Delta-isomerase: LOC145575999 (145575999).
  (S)-2,3-Epoxysqualene <=> beta-Amyrin (R06469, EC 5.4.99.39). Catalysed by beta-amyrin synthase: LOC145616410 (145616410), LOC145624314 (145624314).
  3-Phospho-D-glycerate <=> 2-Phospho-D-glycerate. 2-Phospho-D-glycerate <=> 3-Phospho-D-glycerate (R01518, EC 5.4.2.11). Catalysed by 2,3-bisphosphoglycerate-dependent phosphoglycerate mutase: LOC145585277 (145585277), LOC145615132 (145615132), LOC145638142 (145638142).
  Phosphoenolpyruvate <=> Pyruvate. ATP + Pyruvate <=> ADP + Phosphoenolpyruvate (R00200, EC 2.7.1.40). Catalysed by pyruvate kinase: LOC145558154 (145558154), LOC145564378 (145564378), LOC145567152 (145567152), LOC145567893 (145567893), LOC145582462 (145582462), LOC145589304 (145589304), LOC145593846 (145593846), LOC145597866 (145597866), LOC145599370 (145599370), LOC145603589 (145603589), LOC145604153 (145604153), LOC145606693 (145606693), LOC145607928 (145607928), LOC145608570 (145608570), LOC145616593 (145616593), LOC145621545 (145621545), LOC145623820 (145623820), LOC145629135 (145629135), LOC145631575 (145631575), LOC145632316 (145632316).
  Chorismate <=> Isochorismate (R01717, EC 5.4.4.2). Catalysed by menaquinone-specific isochorismate synthase: LOC145585514 (145585514), LOC145613211 (145613211), LOC145639414 (145639414).
  2-Phytyl-1,4-naphthoquinone <=> Demethylphylloquinol. 2-Phytyl-1,4-naphthoquinone + NADPH + H+ <=> Demethylphylloquinol + NADP+ (R11061, EC 1.6.5.12). Catalysed by demethylphylloquinone reductase: LOC145576100 (145576100), LOC145604826 (145604826), LOC145628702 (145628702).
  N-(5'-Phospho-D-1'-ribulosylformimino)-5-amino-1-(5''-phospho-D-ribosyl)-4-imidazolecarboxamide <=> D-erythro-1-(Imidazol-4-yl)glycerol 3-phosphate. N-(5'-Phospho-D-1'-ribulosylformimino)-5-amino-1-(5''-phospho-D-ribosyl)-4-imidazolecarboxamide + L-Glutamine <=> D-erythro-1-(Imidazol-4-yl)glycerol 3-phosphate + 1-(5'-Phosphoribosyl)-5-amino-4-imidazolecarboxamide + L-Glutamate (R04558, EC 4.3.2.10). Catalysed by imidazole glycerol-phosphate synthase: LOC145586438 (145586438), LOC145613216 (145613216), LOC145638078 (145638078).
  3-(Imidazol-4-yl)-2-oxopropyl phosphate <=> L-Histidinol phosphate. L-Histidinol phosphate + 2-Oxoglutarate <=> 3-(Imidazol-4-yl)-2-oxopropyl phosphate + L-Glutamate (R03243, EC 2.6.1.9). Catalysed by histidinol-phosphate aminotransferase: LOC145585879 (145585879), LOC145614631 (145614631), LOC145638690 (145638690).
  L-Serine <=> Hydroxypyruvate. L-Serine + Glyoxylate <=> Hydroxypyruvate + Glycine (R00588, EC 2.6.1.45). Catalysed by alanine-glyoxylate transaminase / serine-glyoxylate transaminase / serine-pyruvate transaminase: LOC145574211 (145574211), LOC145604555 (145604555), LOC145628487 (145628487).
  UDP-2,3-bis(3-hydroxytetradecanoyl)glucosamine + Lipid X <=> Lipid A disaccharide. UDP-2,3-bis(3-hydroxytetradecanoyl)glucosamine + Lipid X <=> UDP + Lipid A disaccharide (R04606, EC 2.4.1.182). Catalysed by lipid-A-disaccharide synthase: LOC145559404 (145559404), LOC145587394 (145587394).
  Lipid A disaccharide <=> 2,3,2'3'-Tetrakis(3-hydroxytetradecanoyl)-D-glucosaminyl-1,6-beta-D-glucosamine 1,4'-bisphosphate. ATP + Lipid A disaccharide <=> ADP + 2,3,2'3'-Tetrakis(3-hydroxytetradecanoyl)-D-glucosaminyl-1,6-beta-D-glucosamine 1,4'-bisphosphate (R04657, EC 2.7.1.130). Catalysed by tetraacyldisaccharide 4'-kinase: LOC145574945 (145574945), LOC145605616 (145605616), LOC145627366 (145627366).
  L-Glutamate <=> L-Glutamyl-tRNA(Glu). tRNA(Glu) + L-Glutamate + ATP <=> L-Glutamyl-tRNA(Glu) + Diphosphate + AMP (R05578, EC 6.1.1.17). Catalysed by glutamyl-tRNA synthetase: LOC145558986 (145558986), LOC145567191 (145567191), LOC145589957 (145589957), LOC145598882 (145598882), LOC145603662 (145603662), LOC145619353 (145619353).
  L-Glutamyl-tRNA(Glu) <=> (S)-4-Amino-5-oxopentanoate. L-Glutamyl-tRNA(Glu) + NADPH + H+ <=> (S)-4-Amino-5-oxopentanoate + tRNA(Glu) + NADP+ (R04109, EC 1.2.1.70). Catalysed by glutamyl-tRNA reductase: LOC145592420 (145592420), LOC145613215 (145613215), LOC145638899 (145638899).
  Uroporphyrinogen III <=> Coproporphyrinogen III. Uroporphyrinogen III <=> Coproporphyrinogen III + 4 CO2 (R03197, EC 4.1.1.37). Catalysed by uroporphyrinogen decarboxylase: LOC145591123 (145591123), LOC145594905 (145594905), LOC145642454 (145642454).
  Glyoxylate + L-Glutamate <=> 2-Oxoglutarate + Glycine. Glycine + 2-Oxoglutarate <=> Glyoxylate + L-Glutamate (R00372, EC 2.6.1.44). Catalysed by alanine-glyoxylate transaminase / serine-glyoxylate transaminase / serine-pyruvate transaminase: LOC145574211, LOC145604555, LOC145628487.
  Glyoxylate <=> Glycine. L-Alanine + Glyoxylate <=> Pyruvate + Glycine (R00369, EC 2.6.1.44). Catalysed by alanine-glyoxylate transaminase / serine-glyoxylate transaminase / serine-pyruvate transaminase: LOC145574211, LOC145604555, LOC145628487.
  D-Glycerate <=> 3-Phospho-D-glycerate. ATP + D-Glycerate <=> ADP + 3-Phospho-D-glycerate (R01514, EC 2.7.1.31). Catalysed by D-glycerate 3-kinase: LOC145558705 (145558705), LOC145589732 (145589732), LOC145620241 (145620241).
  Malonyl-[acp] methyl ester <=> 3-Ketoglutaryl-[acp] methyl ester. Malonyl-[acp] methyl ester + Malonyl-[acyl-carrier protein] <=> 3-Ketoglutaryl-[acp] methyl ester + CO2 + Acyl-carrier protein (R10115, EC 2.3.1.179). Catalysed by 3-oxoacyl-[acyl-carrier-protein] synthase II: LOC145559407, LOC145580014, LOC145580224, LOC145587397, LOC145610304, LOC145612549, LOC145621608, LOC145636128.
  Glutaryl-[acp] methyl ester <=> 3-Ketopimeloyl-[acp] methyl ester. Glutaryl-[acp] methyl ester + Malonyl-[acyl-carrier protein] <=> 3-Ketopimeloyl-[acp] methyl ester + CO2 + Acyl-carrier protein (R10119, EC 2.3.1.179). Catalysed by 3-oxoacyl-[acyl-carrier-protein] synthase II: LOC145559407, LOC145580014, LOC145580224, LOC145587397, LOC145610304, LOC145612549, LOC145621608, LOC145636128.
  Dodecanoyl-[acyl-carrier protein] <=> Dodecanoic acid. Dodecanoyl-[acyl-carrier protein] + H2O <=> Acyl-carrier protein + Dodecanoic acid (R04014, EC 3.1.2.14, 3.1.2.21). Catalysed by fatty acyl-ACP thioesterase B: LOC145568632 (145568632), LOC145571448 (145571448), LOC145575048 (145575048), LOC145579845 (145579845), LOC145599299 (145599299), LOC145610232 (145610232), LOC145618202 (145618202), LOC145619144 (145619144), LOC145635605 (145635605).
  (+)-Pinoresinol <=> Lariciresinol. Lariciresinol + NADP+ <=> (+)-Pinoresinol + NADPH + H+ (R10225, EC 1.23.1.1). Catalysed by pinoresinol/lariciresinol reductase: LOC145569450 (145569450), LOC145581133 (145581133), LOC145598495 (145598495).
  Lariciresinol <=> Secoisolariciresinol. Secoisolariciresinol + NADP+ <=> Lariciresinol + NADPH + H+ (R10226, EC 1.23.1.2). Catalysed by pinoresinol/lariciresinol reductase: LOC145569450, LOC145581133, LOC145598495.
  GTP <=> 2,5-Diamino-6-(5-phospho-D-ribosylamino)pyrimidin-4(3H)-one. GTP + 4 H2O <=> Formate + 2,5-Diamino-6-(5-phospho-D-ribosylamino)pyrimidin-4(3H)-one + 2 Orthophosphate (R00425, EC 3.5.4.25). Catalysed by 3,4-dihydroxy 2-butanone 4-phosphate synthase / GTP cyclohydrolase II: LOC145559013 (145559013), LOC145561949 (145561949), LOC145563384 (145563384), LOC145569995 (145569995), LOC145589985 (145589985), LOC145616524 (145616524), LOC145619196 (145619196), LOC145624526 (145624526).
  D-Ribulose 5-phosphate <=> L-3,4-Dihydroxybutan-2-one 4-phosphate. D-Ribulose 5-phosphate <=> L-3,4-Dihydroxybutan-2-one 4-phosphate + Formate (R07281, EC 4.1.99.12). Catalysed by 3,4-dihydroxy 2-butanone 4-phosphate synthase / GTP cyclohydrolase II: LOC145559013, LOC145561949, LOC145563384, LOC145569995, LOC145589985, LOC145616524, LOC145619196, LOC145624526.
  6,7-Dimethyl-8-(D-ribityl)lumazine <=> Riboflavin. 2 6,7-Dimethyl-8-(D-ribityl)lumazine <=> Riboflavin + 5-Amino-6-(1-D-ribitylamino)uracil (R00066, EC 2.5.1.9). Catalysed by riboflavin synthase: LOC145563640 (145563640), LOC145576705 (145576705), LOC145601700 (145601700), LOC145606020 (145606020), LOC145609179 (145609179), LOC145627131 (145627131).
  1-Phosphatidyl-D-myo-inositol <=> (GlcNAc)1 (Ino-P)1. UDP-N-acetyl-D-glucosamine + 1-Phosphatidyl-D-myo-inositol <=> UDP + G00143 (R05916, EC 2.4.1.198). Catalysed by phosphatidylinositol N-acetylglucosaminyltransferase subunit A: LOC145556395 (145556395), LOC145594736 (145594736); phosphatidylinositol N-acetylglucosaminyltransferase subunit Q: LOC145582432 (145582432), LOC145608154 (145608154), LOC145631055 (145631055); dolichol phosphate-mannose biosynthesis regulatory protein: LOC145567935 (145567935), LOC145580897 (145580897), LOC145599228 (145599228).
  (GlcNAc)1 (Ino-P)1 <=> (GlcN)1 (Ino-P)1. G00143 + H2O <=> G00144 + Acetate (R05917, EC 3.5.1.89). Catalysed by N-acetylglucosaminylphosphatidylinositol deacetylase: LOC145580113 (145580113), LOC145610046 (145610046), LOC145635562 (145635562).
  (GlcN)1 (Ino(acyl)-P)1 (Man)2 <=> (GlcN)1 (Ino(acyl)-P)1 (Man)2 (EtN)1 (P)1. G13128 + Phosphatidylethanolamine <=> G00148 + 1,2-Diacyl-sn-glycerol (R12351, EC 2.7.-.-). Catalysed by GPI ethanolamine phosphate transferase 1: LOC145590779 (145590779), LOC145594878 (145594878), LOC145641833 (145641833).
  D-Glucuronate <=> L-Gulonate. L-Gulonate + NADP+ <=> D-Glucuronate + NADPH + H+ (R01481, EC 1.1.1.2). Catalysed by alcohol dehydrogenase (NADP+): LOC145567597 (145567597), LOC145572607 (145572607), LOC145572608 (145572608), LOC145581878 (145581878), LOC145597583 (145597583), LOC145608160 (145608160), LOC145610453 (145610453), LOC145617115 (145617115), LOC145631874 (145631874).
  D-Xylulose <=> D-Xylulose 5-phosphate. ATP + D-Xylulose <=> ADP + D-Xylulose 5-phosphate (R01639, EC 2.7.1.17). Catalysed by xylulokinase: LOC145590862 (145590862), LOC145613273 (145613273), LOC145614250 (145614250), LOC145638927 (145638927), LOC145638928 (145638928).
  (GlcNAc)4 (Man)3 (Asn)1 <=> (GlcNAc)5 (Man)3 (Asn)1. UDP-N-acetyl-D-glucosamine + G00015 <=> UDP + G00019 (R05986, EC 2.4.1.144). Catalysed by beta-1,4-mannosyl-glycoprotein beta-1,4-N-acetylglucosaminyltransferase: LOC145582785 (145582785), LOC145601590 (145601590), LOC145640997 (145640997).
  L-Tyrosine <=> 3,4-Dihydroxy-L-phenylalanine. L-Tyrosine + NADPH + Oxygen + H+ <=> 3,4-Dihydroxy-L-phenylalanine + NADP+ + H2O (R13031, EC 1.14.-.-). Catalysed by tyrosine hydroxylase / L-DOPA oxygenase: LOC145556763 (145556763), LOC145592601 (145592601), LOC145592603 (145592603), LOC145593160 (145593160), LOC145594909 (145594909), LOC145594935 (145594935), LOC145642451 (145642451).
  3,4-Dihydroxy-L-phenylalanine <=> 4,5-seco-Dopa. 3,4-Dihydroxy-L-phenylalanine + Oxygen <=> 4,5-seco-Dopa (R08836, EC 1.13.11.-). Catalysed by 4,5-DOPA dioxygenase extradiol: LOC145556764 (145556764), LOC145574410 (145574410), LOC145574413 (145574413), LOC145574414 (145574414), LOC145576126 (145576126), LOC145576127 (145576127), LOC145592604 (145592604), LOC145594908 (145594908), LOC145596072 (145596072), LOC145604749 (145604749), LOC145604750 (145604750), LOC145626469 (145626469), LOC145628730 (145628730), LOC145642452 (145642452), LOC145642453 (145642453).
  3,4-Dihydroxy-L-phenylalanine <=> 2-Carboxy-2,3-dihydro-5,6-dihydroxyindole. 3,4-Dihydroxy-L-phenylalanine + NADPH + Oxygen + H+ <=> 2-Carboxy-2,3-dihydro-5,6-dihydroxyindole + NADP+ + 2 H2O (R13032, EC 1.14.-.-). Catalysed by tyrosine hydroxylase / L-DOPA oxygenase: LOC145556763, LOC145592601, LOC145592603, LOC145593160, LOC145594909, LOC145594935, LOC145642451.
  Deamino-NAD+ <=> NAD+. ATP + Deamino-NAD+ + L-Glutamine + H2O <=> AMP + Diphosphate + NAD+ + L-Glutamate (R00257, EC 6.3.5.1). Catalysed by NAD+ synthase (glutamine-hydrolysing): LOC145559453 (145559453), LOC145579253 (145579253), LOC145587454 (145587454), LOC145597870 (145597870), LOC145619488 (145619488).
  (2S,3R)-3-Hydroxybutane-1,2,3-tricarboxylate <=> Succinate. (2S,3R)-3-Hydroxybutane-1,2,3-tricarboxylate <=> Pyruvate + Succinate (R00409, EC 4.1.3.30). Catalysed by isocitrate/methylisocitrate lyase: LOC145577675 (145577675), LOC145610457 (145610457), LOC145635769 (145635769).
  3-Methoxy-4-hydroxy-5-polyprenylbenzoate <=> 2-Polyprenyl-6-methoxyphenol. 3-Methoxy-4-hydroxy-5-polyprenylbenzoate <=> 2-Polyprenyl-6-methoxyphenol + CO2 (R08772, EC 4.1.1.130). Catalysed by 4-hydroxy-3-methoxy-5-polyprenylbenzoate decarboxylase: LOC145558896 (145558896), LOC145563552 (145563552), LOC145601515 (145601515).
  ADP <=> dADP. dADP + Thioredoxin disulfide + H2O <=> Thioredoxin + ADP (R02017, EC 1.17.4.1). Catalysed by ribonucleoside-diphosphate reductase subunit M2: LOC145563299 (145563299), LOC145581998 (145581998), LOC145602074 (145602074), LOC145608209 (145608209), LOC145625177 (145625177), LOC145631983 (145631983).
  GDP <=> dGDP. dGDP + Thioredoxin disulfide + H2O <=> GDP + Thioredoxin (R02019, EC 1.17.4.1). Catalysed by ribonucleoside-diphosphate reductase subunit M2: LOC145563299, LOC145581998, LOC145602074, LOC145608209, LOC145625177, LOC145631983.
  CDP <=> dCDP. dCDP + Thioredoxin disulfide + H2O <=> Thioredoxin + CDP (R02024, EC 1.17.4.1). Catalysed by ribonucleoside-diphosphate reductase subunit M2: LOC145563299, LOC145581998, LOC145602074, LOC145608209, LOC145625177, LOC145631983.
  UDP <=> dUDP. dUDP + Thioredoxin disulfide + H2O <=> Thioredoxin + UDP (R02018, EC 1.17.4.1). Catalysed by ribonucleoside-diphosphate reductase subunit M2: LOC145563299, LOC145581998, LOC145602074, LOC145608209, LOC145625177, LOC145631983.
  4-Methyl-2-oxopentanoate + Thiamin diphosphate <=> 3-Methyl-1-hydroxybutyl-ThPP + CO2 (R07601, EC 1.2.4.4). Catalysed by 2-oxoisovalerate dehydrogenase E1 component subunit alpha: LOC145562026 (145562026), LOC145562030 (145562030), LOC145585237 (145585237), LOC145600905 (145600905), LOC145614176 (145614176), LOC145638097 (145638097).
  3-Methyl-1-hydroxybutyl-ThPP + Enzyme N6-(lipoyl)lysine <=> [Dihydrolipoyllysine-residue (2-methylpropanoyl)transferase] S-(3-methylbutanoyl)dihydrolipoyllysine + Thiamin diphosphate (R07602, EC 1.2.4.4). Catalysed by 2-oxoisovalerate dehydrogenase E1 component subunit alpha: LOC145562026, LOC145562030, LOC145585237, LOC145600905, LOC145614176, LOC145638097.
  3-Methylglutaconyl-CoA <=> (S)-3-Hydroxy-3-methylglutaryl-CoA. (S)-3-Hydroxy-3-methylglutaryl-CoA <=> 3-Methylglutaconyl-CoA + H2O (R02085, EC 4.2.1.18). Catalysed by methylglutaconyl-CoA hydratase: LOC145569322 (145569322), LOC145579917 (145579917), LOC145598534 (145598534).
  6-Deoxocastasterone <=> 6alpha-Hydroxycastasterone. 6-Deoxocastasterone + Oxygen + [Reduced NADPH---hemoprotein reductase] <=> 6alpha-Hydroxycastasterone + H2O + [Oxidized NADPH---hemoprotein reductase] (R07450, EC 1.14.14.179). Catalysed by brassinosteroid 6-oxygenase: LOC145556521 (145556521), LOC145592859 (145592859), LOC145594479 (145594479).
  6alpha-Hydroxycastasterone <=> Castasterone. 6alpha-Hydroxycastasterone + Oxygen + [Reduced NADPH---hemoprotein reductase] <=> Castasterone + 2 H2O + [Oxidized NADPH---hemoprotein reductase] (R07451, EC 1.14.14.179). Catalysed by brassinosteroid 6-oxygenase: LOC145556521, LOC145592859, LOC145594479.
  beta-L-Galactose 1-phosphate <=> L-Galactose. beta-L-Galactose 1-phosphate + H2O <=> L-Galactose + Orthophosphate (R07674, EC 3.1.3.93). Catalysed by inositol-phosphate phosphatase / L-galactose 1-phosphate phosphatase: LOC145579629 (145579629), LOC145611582 (145611582), LOC145636492 (145636492).
  (6Z,9Z,12Z,15Z,18Z,21Z)-Tetracosahexaenoyl-CoA => (2E,6Z,9Z,12Z,15Z,18Z,21Z)-Tetracosaheptaenoyl-CoA. (6Z,9Z,12Z,15Z,18Z,21Z)-Tetracosahexaenoyl-CoA + Oxygen <=> (2E,6Z,9Z,12Z,15Z,18Z,21Z)-Tetracosaheptaenoyl-CoA + Hydrogen peroxide (R07934, EC 1.3.3.6). Catalysed by acyl-CoA oxidase: LOC145558536, LOC145561981, LOC145562955, LOC145567634, LOC145567826, LOC145587740, LOC145593055, LOC145596665, LOC145597969, LOC145598076, LOC145600979, LOC145619512.
  (6Z,9Z,12Z,15Z,18Z)-Tetracosapentaenoyl-CoA => (2E,6Z,9Z,12Z,15Z,18Z)-Tetracosahexaenoyl-CoA. (6Z,9Z,12Z,15Z,18Z)-Tetracosapentaenoyl-CoA + Oxygen <=> (2E,6Z,9Z,12Z,15Z,18Z)-Tetracosahexaenoyl-CoA + Hydrogen peroxide (R07950, EC 1.3.3.6). Catalysed by acyl-CoA oxidase: LOC145558536, LOC145561981, LOC145562955, LOC145567634, LOC145567826, LOC145587740, LOC145593055, LOC145596665, LOC145597969, LOC145598076, LOC145600979, LOC145619512.
  N-Acetyl-L-citrulline <=> L-Citrulline. N-Acetyl-L-citrulline + H2O <=> Acetate + L-Citrulline (R09107, EC 3.5.1.16). Catalysed by acetylornithine deacetylase: LOC145593876.
  L-Citrulline + L-Aspartate <=> N-(L-Arginino)succinate. ATP + L-Citrulline + L-Aspartate <=> AMP + Diphosphate + N-(L-Arginino)succinate (R01954, EC 6.3.4.5). Catalysed by argininosuccinate synthase: LOC145592989 (145592989), LOC145594579 (145594579), LOC145642118 (145642118).
  S-Adenosyl-L-methionine <=> Nicotianamine. 3 S-Adenosyl-L-methionine <=> 3 5'-Methylthioadenosine + Nicotianamine (R00075, EC 2.5.1.43). Catalysed by nicotianamine synthase: LOC145574316 (145574316), LOC145605850 (145605850), LOC145628618 (145628618).
  (R)-4'-Phosphopantothenoyl-L-cysteine <=> Pantetheine 4'-phosphate. (R)-4'-Phosphopantothenoyl-L-cysteine <=> Pantetheine 4'-phosphate + CO2 (R03269, EC 4.1.1.36). Catalysed by phosphopantothenoylcysteine decarboxylase: LOC145560127 (145560127), LOC145588027 (145588027), LOC145621137 (145621137).
  Pantetheine 4'-phosphate <=> Dephospho-CoA. ATP + Pantetheine 4'-phosphate <=> Diphosphate + Dephospho-CoA (R03035, EC 2.7.7.3). Catalysed by pantetheine-phosphate adenylyltransferase: COAD (145601239).
  Phosphoenolpyruvate + D-Erythrose 4-phosphate <=> 2-Dehydro-3-deoxy-D-arabino-heptonate 7-phosphate. Phosphoenolpyruvate + D-Erythrose 4-phosphate + H2O <=> 2-Dehydro-3-deoxy-D-arabino-heptonate 7-phosphate + Orthophosphate (R01826, EC 2.5.1.54). Catalysed by 3-deoxy-7-phosphoheptulonate synthase: LOC145613323 (145613323).
  2-Dehydro-3-deoxy-D-arabino-heptonate 7-phosphate <=> 3-Dehydroquinate. 2-Dehydro-3-deoxy-D-arabino-heptonate 7-phosphate <=> 3-Dehydroquinate + Orthophosphate (R03083, EC 4.2.3.4). Catalysed by 3-dehydroquinate synthase: LOC145562137 (145562137), LOC145601292 (145601292), LOC145624649 (145624649).
  Acetate <=> Acetyl-CoA. ATP + Acetate + CoA <=> AMP + Diphosphate + Acetyl-CoA (R00235, EC 6.2.1.1). Catalysed by acetyl-CoA synthetase: LOC145562451 (145562451), LOC145601055 (145601055), LOC145643023 (145643023); acetate/butyrate---CoA ligase: LOC145562854 (145562854), LOC145606793 (145606793), LOC145631433 (145631433).
  Formate + Tetrahydrofolate <=> 10-Formyltetrahydrofolate. Tetrahydrofolate + Formate + ATP <=> ADP + Orthophosphate + 10-Formyltetrahydrofolate (R00943, EC 6.3.4.3). Catalysed by formate--tetrahydrofolate ligase: LOC145574135 (145574135), LOC145606301 (145606301), LOC145628380 (145628380).
  Hypoxanthine <=> Xanthine. Hypoxanthine + NAD+ + H2O <=> Xanthine + NADH + H+ (R01768, EC 1.17.1.4). Catalysed by xanthine dehydrogenase/oxidase: LOC145574175 (145574175), LOC145603781 (145603781), LOC145628432 (145628432).
  Hypoxanthine <=> Xanthine. Hypoxanthine + Oxygen + H2O <=> Xanthine + Hydrogen peroxide (R01769, EC 1.17.3.2). Catalysed by xanthine dehydrogenase/oxidase: LOC145574175, LOC145603781, LOC145628432.
  Xanthine <=> Urate. Xanthine + NAD+ + H2O <=> Urate + NADH + H+ (R02103, EC 1.17.1.4). Catalysed by xanthine dehydrogenase/oxidase: LOC145574175, LOC145603781, LOC145628432.
  Xanthine <=> Urate. Xanthine + H2O + Oxygen <=> Urate + Hydrogen peroxide (R02107, EC 1.17.3.2). Catalysed by xanthine dehydrogenase/oxidase: LOC145574175, LOC145603781, LOC145628432.
  Glycine + NAD+ <=> ADP-5-ethyl-4-methylthiazole-2-carboxylate. NAD+ + Glycine + [Protein]-L-cysteine <=> ADP-5-ethyl-4-methylthiazole-2-carboxylate + Nicotinamide + [Protein]-dehydroalanine + 3 H2O (R10685, EC 2.4.2.60). Catalysed by cysteine-dependent adenosine diphosphate thiazole synthase: LOC145574914 (145574914), LOC145603417 (145603417), LOC145629356 (145629356).
  Thiamin monophosphate <=> Thiamine. Thiamin monophosphate + H2O <=> Thiamine + Orthophosphate (R02135, EC 3.1.3.100). Catalysed by thiamine phosphate phosphatase / amino-HMP aminohydrolase: LOC145574425 (145574425), LOC145605815 (145605815), LOC145628749 (145628749).
  3-Ureidopropionate <=> beta-Alanine. 3-Ureidopropionate + H2O <=> beta-Alanine + CO2 + Ammonia (R00905, EC 3.5.1.6). Catalysed by beta-ureidopropionase: LOC145560478 (145560478).
  (R)-3-Ureidoisobutyrate <=> (R)-3-Amino-2-methylpropanoate. (R)-3-Ureidoisobutyrate + H2O <=> (R)-3-Amino-2-methylpropanoate + CO2 + Ammonia (R04666, EC 3.5.1.6). Catalysed by beta-ureidopropionase: LOC145560478.
  N-Carbamoyl-L-aspartate <=> (S)-Dihydroorotate. (S)-Dihydroorotate + H2O <=> N-Carbamoyl-L-aspartate (R01993, EC 3.5.2.3). Catalysed by dihydroorotase: LOC145559159 (145559159), LOC145588425 (145588425), LOC145620955 (145620955).
  Isocitrate <=> Glyoxylate. Isocitrate <=> Succinate + Glyoxylate (R00479, EC 4.1.3.1). Catalysed by isocitrate/methylisocitrate lyase: LOC145577675, LOC145610457, LOC145635769.
  D-Glucose 1-phosphate <=> ADP-glucose. ATP + D-Glucose 1-phosphate <=> Diphosphate + ADP-glucose (R00948, EC 2.7.7.27). Catalysed by glucose-1-phosphate adenylyltransferase: LOC145558438 (145558438), LOC145583030 (145583030), LOC145589497 (145589497), LOC145607814 (145607814), LOC145619068 (145619068), LOC145632015 (145632015).
  L-Threonine <=> 2-Oxobutanoate. L-Threonine <=> 2-Oxobutanoate + Ammonia (R00996, EC 4.3.1.19). Catalysed by threonine dehydratase: LOC145570524 (145570524), LOC145618640 (145618640), LOC145623834 (145623834).
  dUMP <=> dTMP. dUMP + 5,10-Methylenetetrahydrofolate <=> Dihydrofolate + dTMP (R02101, EC 2.1.1.45). Catalysed by dihydrofolate reductase / thymidylate synthase: LOC145560247, LOC145589861, LOC145621527.
  dTMP <=> dTDP. ATP + dTMP <=> ADP + dTDP (R02094, EC 2.7.4.9). Catalysed by dTMP kinase: LOC145556615 (145556615), LOC145559366 (145559366), LOC145581830 (145581830), LOC145587357 (145587357), LOC145594894 (145594894), LOC145595509 (145595509), LOC145621211 (145621211), LOC145630546 (145630546).
  N-Acetyl-alpha-D-glucosamine 1-phosphate <=> UDP-N-acetyl-alpha-D-glucosamine. UTP + N-Acetyl-alpha-D-glucosamine 1-phosphate <=> Diphosphate + UDP-N-acetyl-alpha-D-glucosamine (R00416, EC 2.7.7.23). Catalysed by UDP-N-acetylglucosamine/UDP-N-acetylgalactosamine diphosphorylase: LOC145572549 (145572549), LOC145616353 (145616353), LOC145623758 (145623758).
  (2R)-3-Sulfolactate <=> 3-Sulfopyruvate. (2R)-3-Sulfolactate + NAD+ <=> 3-Sulfopyruvate + NADH + H+ (R07136, EC 1.1.1.37). Catalysed by malate dehydrogenase: LOC145559183, LOC145562221, LOC145574810, LOC145601000, LOC145603735, LOC145629230, LOC145636119.
  L-Tyrosine <=> 3-(4-Hydroxyphenyl)pyruvate. L-Tyrosine + 2-Oxoglutarate <=> 3-(4-Hydroxyphenyl)pyruvate + L-Glutamate (R00734, EC 2.6.1.1, 2.6.1.9). Catalysed by histidinol-phosphate aminotransferase: LOC145585879, LOC145614631, LOC145638690; aspartate aminotransferase, mitochondrial: LOC145559873, LOC145587803, LOC145620798.
  4-Maleylacetoacetate <=> 4-Fumarylacetoacetate (R03181, EC 5.2.1.2). Catalysed by maleylacetoacetate isomerase: LOC145563945 (145563945), LOC145579553 (145579553), LOC145601045 (145601045), LOC145612399 (145612399), LOC145614599 (145614599), LOC145635381 (145635381), LOC145638482 (145638482), LOC145640865 (145640865), LOC145643108 (145643108).
  4-Fumarylacetoacetate <=> Acetoacetate + Fumarate. Acetoacetate + Fumarate <=> 4-Fumarylacetoacetate + H2O (R01364, EC 3.7.1.2). Catalysed by fumarylacetoacetase: LOC145579614 (145579614), LOC145636478 (145636478).
  L-Aspartate <=> beta-Alanine. L-Aspartate <=> beta-Alanine + CO2 (R00489, EC 4.1.1.15). Catalysed by glutamate decarboxylase: LOC145559037 (145559037), LOC145561334 (145561334), LOC145562075 (145562075), LOC145590005 (145590005), LOC145600105 (145600105), LOC145621510 (145621510).
  Propanoyl-CoA <=> Propenoyl-CoA. Propanoyl-CoA + Oxygen <=> Propenoyl-CoA + Hydrogen peroxide (R12356, EC 1.3.3.6). Catalysed by acyl-CoA oxidase: LOC145558536, LOC145561981, LOC145562955, LOC145567634, LOC145567826, LOC145587740, LOC145593055, LOC145596665, LOC145597969, LOC145598076, LOC145600979, LOC145619512.

Name of this pathway: Metabolic pathways - Chenopodium album (lamb's quarters)
KEGG pathway calb01100
